One subsystem of AGORA2 Klebsiella pneumoniae UHKPC 52, a genome-scale metabolic model of Klebsiella pneumoniae UHKPC 52, version 2.01: 12 reactions and 20 genes.
Reactions are grouped by the subsystem they have in other AGORA2 strains.

1. D-Glutamate hydro-lyase (cyclizing)
   D-Glutamate ⇌ 5-Oxo-D-proline + H2O  (cytoplasm)
   Genes: Y974_RS16625

2. glutamate racemase, EC 5.1.1.3
   D-Glutamate ⇌ L-glutamate  (cytoplasm)
   Genes: Y974_RS09860 or WP_002883026.1 or Y974_RS09600 or WP_002883394.1

3. ATP:L-glutamate 1-phosphotransferase
   ATP + L-glutamate + H+ ⇌ ADP + L-Glutamyl 1-phosphate  (cytoplasm)
   Genes: WP_002916508.1 or Y974_RS14640

4. Glutamine Synthetase, EC 6.3.1.2
   ATP + L-glutamate + Ammonium → ADP + L-glutamine + H+ + phosphate  (cytoplasm)
   Genes: Y974_RS10260 or WP_020802983.1

5. glutaminase, EC 1.4.1.13, 1.4.7.1, 3.5.1.2, 3.5.1.38, 4.3.3.6, 6.3.4.2, 6.3.5.2, 6.3.5.4, 6.3.5.5
   L-glutamine + H2O → L-glutamate + Ammonium  (cytoplasm)
   Genes: Y974_RS23025 or WP_002904596.1

6. Glutamate Decarboxylase, EC 4.1.1.15
   L-glutamate + H+ → 4-Aminobutanoate + CO2  (cytoplasm)
   Genes: WP_002916576.1

7. 4-aminobutyrate transaminase, EC 2.6.1.19
   4-Aminobutanoate + 2-Oxoglutarate → L-glutamate + Succinic semialdehyde  (cytoplasm)
   Genes: Y974_RS05570 or Y974_RS11980

8. glutamate dehydrogenase (NAD), EC 1.4.1.4
   L-glutamate + H2O + NAD+ → 2-Oxoglutarate + H+ + NADH + Ammonium  (cytoplasm)
   Genes: Y974_RS23770

9. glutamate dehydrogenase (NADP), EC 1.4.1.4
   L-glutamate + H2O + NADP+ ⇌ 2-Oxoglutarate + H+ + NADPH + Ammonium  (cytoplasm)
   Genes: Y974_RS25065 or Y974_RS23770

10. L-Glutamate:NADP+ oxidoreductase (transaminating), EC 1.4.1.13
   2 L-glutamate + NADP+ ⇌ 2-Oxoglutarate + L-glutamine + H+ + NADPH  (cytoplasm)
   Genes: (Y974_RS17195 or Y974_RS13030) and Y974_RS13035

11. 1-pyrroline-5-carboxylate dehydrogenase, EC 1.5.1.12
   1-Pyrroline-5-carboxylate + 2 H2O + NAD+ → L-glutamate + H+ + NADH  (cytoplasm)
   Genes: Y974_RS25890

12. 1-pyrroline-5-carboxylate dehydrogenase, EC 1.5.1.12
   L-Glutamate 5-semialdehyde + H2O + NAD+ → L-glutamate + 2 H+ + NADH  (cytoplasm)
   Genes: Y974_RS25890

Subsystem: Glutamate metabolism